Pathway: Biosynthesis of cofactors - Psychrobacter arcticus
KEGG pathway par01240
Organism: Psychrobacter arcticus (Prokaryotes > Bacteria > other Gammaproteobacteria > Psychrobacter)
Derived from the reference map by orthology, which does not show that the pathway is active here.
Class: Pathway map

## Heme biosynthesis, plants and bacteria, glutamate => heme (module M00121, complete in this genome)
Step 1: L-Glutamate => L-Glutamyl-tRNA(Glu). tRNA(Glu) + L-Glutamate + ATP <=> L-Glutamyl-tRNA(Glu) + Diphosphate + AMP (R05578, EC 6.1.1.17). Catalysed by glutamyl-tRNA synthetase: gltX (Psyc_2057).
Step 2: L-Glutamyl-tRNA(Glu) => (S)-4-Amino-5-oxopentanoate. L-Glutamyl-tRNA(Glu) + NADPH + H+ <=> (S)-4-Amino-5-oxopentanoate + tRNA(Glu) + NADP+ (R04109, EC 1.2.1.70). Catalysed by glutamyl-tRNA reductase: hemA (Psyc_0176).
Step 3: (S)-4-Amino-5-oxopentanoate => 5-Aminolevulinate. 5-Aminolevulinate <=> (S)-4-Amino-5-oxopentanoate (R02272, EC 5.4.3.8). Catalysed by glutamate-1-semialdehyde 2,1-aminomutase: hemL (Psyc_0161).
Step 4: 5-Aminolevulinate => Porphobilinogen. 2 5-Aminolevulinate <=> Porphobilinogen + 2 H2O (R00036, EC 4.2.1.24). Catalysed by porphobilinogen synthase: hemB (Psyc_1578).
Step 5: Porphobilinogen => Hydroxymethylbilane. 4 Porphobilinogen + H2O <=> Hydroxymethylbilane + 4 Ammonia (R00084, EC 2.5.1.61). Catalysed by hydroxymethylbilane synthase: hemC (Psyc_0089).
Step 6: Hydroxymethylbilane => Uroporphyrinogen III. Hydroxymethylbilane <=> Uroporphyrinogen III + H2O (R03165, EC 4.2.1.75). Catalysed by uroporphyrinogen-III synthase: hemD (Psyc_0090).
Step 7: Uroporphyrinogen III => Coproporphyrinogen III. Uroporphyrinogen III <=> Coproporphyrinogen III + 4 CO2 (R03197, EC 4.1.1.37). Catalysed by uroporphyrinogen decarboxylase: hemE (Psyc_1502).
Step 8: Coproporphyrinogen III => Protoporphyrinogen IX. Coproporphyrinogen III + Oxygen <=> Protoporphyrinogen IX + 2 CO2 + 2 H2O (R03220, EC 1.3.3.3). Catalysed by coproporphyrinogen III oxidase: hemF (Psyc_0219). Alternatively: Coproporphyrinogen III + 2 S-Adenosyl-L-methionine <=> Protoporphyrinogen IX + 2 CO2 + 2 L-Methionine + 2 5'-Deoxyadenosine (R06895, EC 1.3.98.3). Catalysed by oxygen-independent coproporphyrinogen III oxidase: hemN (Psyc_2126).
Step 9: Protoporphyrinogen IX => Protoporphyrin. Protoporphyrinogen IX + 3 Acceptor <=> Protoporphyrin + 3 Reduced acceptor (R12605, EC 1.3.99.-). Catalysed by protoporphyrinogen IX oxidase: Psyc_1862.
Step 10: Protoporphyrin => Heme. Protoporphyrin + Fe2+ <=> Heme + 2 H+ (R00310, EC 4.98.1.1). Catalysed by protoporphyrin/coproporphyrin ferrochelatase: hemH (Psyc_0376).

## Siroheme biosynthesis, glutamyl-tRNA => siroheme (module M00846, complete in this genome)
Step 1: L-Glutamyl-tRNA(Glu) => (S)-4-Amino-5-oxopentanoate. Reaction R04109 (hemA), as in step 2 of module M00121.
Step 2: (S)-4-Amino-5-oxopentanoate => 5-Aminolevulinate. Reaction R02272 (hemL), as in step 3 of module M00121.
Step 3: 5-Aminolevulinate => Porphobilinogen. Reaction R00036 (hemB), as in step 4 of module M00121.
Step 4: Porphobilinogen => Hydroxymethylbilane. Reaction R00084 (hemC), as in step 5 of module M00121.
Step 5: Hydroxymethylbilane => Uroporphyrinogen III. Reaction R03165 (hemD), as in step 6 of module M00121.
Step 6: Uroporphyrinogen III => Precorrin 2. 2 S-Adenosyl-L-methionine + Uroporphyrinogen III <=> 2 S-Adenosyl-L-homocysteine + Precorrin 2 (R03194, EC 2.1.1.107). Catalysed by uroporphyrin-III C-methyltransferase / precorrin-2 dehydrogenase / sirohydrochlorin ferrochelatase: cysG (Psyc_1065).
Step 7: Precorrin 2 => Sirohydrochlorin. Precorrin 2 + NAD+ <=> Sirohydrochlorin + NADH + H+ (R03947, EC 1.3.1.76). Catalysed by uroporphyrin-III C-methyltransferase / precorrin-2 dehydrogenase / sirohydrochlorin ferrochelatase: cysG.
Step 8: Sirohydrochlorin => Siroheme. Siroheme + 2 H+ <=> Fe2+ + Sirohydrochlorin (R02864, EC 4.99.1.4). Catalysed by uroporphyrin-III C-methyltransferase / precorrin-2 dehydrogenase / sirohydrochlorin ferrochelatase: cysG.

## Pyrimidine ribonucleotide biosynthesis, UMP => UDP/UTP,CDP/CTP (module M00052, complete in this genome)
Step 1: UMP <=> UDP. ATP + UMP <=> ADP + UDP (R00158, EC 2.7.4.22). Catalysed by uridylate kinase: pyrH (Psyc_1535).
Step 2: UDP <=> UTP. ATP + UDP <=> ADP + UTP (R00156, EC 2.7.4.6). Catalysed by nucleoside-diphosphate kinase: ndk (Psyc_0678).
Step 3: UTP => CTP. ATP + UTP + Ammonia <=> ADP + Orthophosphate + CTP (R00571, EC 6.3.4.2). Catalysed by CTP synthase: pyrG (Psyc_1641). Alternatively: ATP + UTP + L-Glutamine + H2O <=> ADP + Orthophosphate + CTP + L-Glutamate (R00573, EC 6.3.4.2). Catalysed by CTP synthase: pyrG.
Step 4: CTP <=> CDP. ATP + CDP <=> ADP + CTP (R00570, EC 2.7.4.6). Catalysed by nucleoside-diphosphate kinase: ndk.

## NAD biosynthesis, aspartate => quinolinate => NAD (module M00115, complete in this genome)
Step 1: L-Aspartate => Iminoaspartate. L-Aspartate + Oxygen <=> Iminoaspartate + Hydrogen peroxide (R00481, EC 1.4.3.16). Catalysed by L-aspartate oxidase: nadB (Psyc_0631).
Step 2: Iminoaspartate => Quinolinate. Quinolinate + 2 H2O + Orthophosphate <=> Iminoaspartate + Glycerone phosphate (R04292, EC 2.5.1.72). Catalysed by quinolinate synthase: nadA (Psyc_0632).
Step 3: Quinolinate => Nicotinate D-ribonucleotide. Nicotinate D-ribonucleotide + Diphosphate + CO2 <=> Quinolinate + 5-Phospho-alpha-D-ribose 1-diphosphate (R03348, EC 2.4.2.19). Catalysed by nicotinate-nucleotide pyrophosphorylase (carboxylating): nadC (Psyc_0634).
Step 4: Nicotinate D-ribonucleotide => Deamino-NAD+. ATP + Nicotinate D-ribonucleotide <=> Diphosphate + Deamino-NAD+ (R03005, EC 2.7.7.18). Catalysed by nicotinate-nucleotide adenylyltransferase: nadD (Psyc_0195).
Step 5: Deamino-NAD+ => NAD+. ATP + Deamino-NAD+ + L-Glutamine + H2O <=> AMP + Diphosphate + NAD+ + L-Glutamate (R00257, EC 6.3.5.1). Catalysed by NAD+ synthase (glutamine-hydrolysing): nadE (Psyc_0270).

## Coenzyme A biosynthesis, pantothenate => CoA (module M00120, complete in this genome)
Step 1: Pantothenate => D-4'-Phosphopantothenate. ATP + Pantothenate <=> ADP + D-4'-Phosphopantothenate (R03018, EC 2.7.1.33). Catalysed by type III pantothenate kinase: Psyc_0314.
Step 2: D-4'-Phosphopantothenate => (R)-4'-Phosphopantothenoyl-L-cysteine. CTP + D-4'-Phosphopantothenate + L-Cysteine <=> CMP + Diphosphate + (R)-4'-Phosphopantothenoyl-L-cysteine (R04231, EC 6.3.2.5). Catalysed by phosphopantothenoylcysteine decarboxylase / phosphopantothenate---cysteine ligase: dfp (Psyc_1833).
Step 3: (R)-4'-Phosphopantothenoyl-L-cysteine => Pantetheine 4'-phosphate. (R)-4'-Phosphopantothenoyl-L-cysteine <=> Pantetheine 4'-phosphate + CO2 (R03269, EC 4.1.1.36). Catalysed by phosphopantothenoylcysteine decarboxylase / phosphopantothenate---cysteine ligase: dfp.
Step 4: Pantetheine 4'-phosphate => Dephospho-CoA. ATP + Pantetheine 4'-phosphate <=> Diphosphate + Dephospho-CoA (R03035, EC 2.7.7.3). Catalysed by pantetheine-phosphate adenylyltransferase: coaD (Psyc_0326).
Step 5: Dephospho-CoA => CoA. ATP + Dephospho-CoA <=> ADP + CoA (R00130, EC 2.7.1.24). Catalysed by dephospho-CoA kinase: coaE (Psyc_0061).

## Biotin biosynthesis, pimeloyl-ACP/CoA => biotin (module M00123, complete in this genome)
Step 1: Pimeloyl-[acyl-carrier protein] => 8-Amino-7-oxononanoate. Pimeloyl-[acyl-carrier protein] + L-Alanine <=> 8-Amino-7-oxononanoate + Acyl-carrier protein + CO2 (R10124, EC 2.3.1.47). Catalysed by 8-amino-7-oxononanoate synthase: bioF (Psyc_2130).
Step 2: New starting compound: Pimeloyl-CoA => 8-Amino-7-oxononanoate. Pimeloyl-CoA + L-Alanine <=> 8-Amino-7-oxononanoate + CoA + CO2 (R03210, EC 2.3.1.47). Catalysed by 8-amino-7-oxononanoate synthase: bioF.
Step 3: 8-Amino-7-oxononanoate => 7,8-Diaminononanoate. S-Adenosyl-L-methionine + 8-Amino-7-oxononanoate <=> S-Adenosyl-4-methylthio-2-oxobutanoate + 7,8-Diaminononanoate (R03231, EC 2.6.1.62). Catalysed by adenosylmethionine---8-amino-7-oxononanoate aminotransferase: bioA (Psyc_0328).
Step 4: 7,8-Diaminononanoate => Dethiobiotin. ATP + 7,8-Diaminononanoate + CO2 <=> ADP + Orthophosphate + Dethiobiotin (R03182, EC 6.3.3.3). Catalysed by dethiobiotin synthetase: bioD (Psyc_0329).
Step 5: Dethiobiotin => Biotin. Dethiobiotin + Sulfur donor + 2 S-Adenosyl-L-methionine + 2 e- + 2 H+ <=> Biotin + 2 L-Methionine + 2 5'-Deoxyadenosine (R01078, EC 2.8.1.6). Catalysed by biotin synthase: bioB (Psyc_1861).

## Molybdenum cofactor biosynthesis, GTP => molybdenum cofactor (module M00880, complete in this genome)
Step 1: GTP => (8S)-3',8-Cyclo-7,8-dihydroguanosine 5'-triphosphate. GTP + S-Adenosyl-L-methionine + Reduced acceptor <=> (8S)-3',8-Cyclo-7,8-dihydroguanosine 5'-triphosphate + 5'-Deoxyadenosine + L-Methionine + Acceptor (R09394, EC 4.1.99.22). Catalysed by GTP 3',8-cyclase: Psyc_0611.
Step 2: (8S)-3',8-Cyclo-7,8-dihydroguanosine 5'-triphosphate => Precursor Z. (8S)-3',8-Cyclo-7,8-dihydroguanosine 5'-triphosphate + H2O <=> Precursor Z + Diphosphate (R11372, EC 4.6.1.17). Catalysed by cyclic pyranopterin monophosphate synthase: moaC (Psyc_0614).
Step 3: Precursor Z => Molybdopterin. Precursor Z + 2 Thiocarboxy-[sulfur-carrier protein] <=> Molybdopterin + 2 Sulfur-carrier protein (R09395, EC 2.8.1.12). Catalysed by molybdopterin synthase catalytic subunit: moaE (Psyc_0616).
Step 4: Molybdopterin => Adenylated molybdopterin. ATP + Molybdopterin <=> Diphosphate + Adenylated molybdopterin (R09726, EC 2.7.7.75). Catalysed by molybdopterin adenylyltransferase: moaB2 (Psyc_0612).
Step 5: Adenylated molybdopterin => Molybdoenzyme molybdenum cofactor. Adenylated molybdopterin + Molybdate <=> Molybdoenzyme molybdenum cofactor + AMP + H2O (R09735, EC 2.10.1.1). Catalysed by molybdopterin molybdotransferase: moeA (Psyc_0610).

## Adenine ribonucleotide biosynthesis, IMP => ADP,ATP (module M00049, complete in this genome)
Step 1: IMP => N6-(1,2-Dicarboxyethyl)-AMP. GTP + IMP + L-Aspartate <=> GDP + Orthophosphate + N6-(1,2-Dicarboxyethyl)-AMP (R01135, EC 6.3.4.4). Catalysed by adenylosuccinate synthase: purA (Psyc_0677).
Step 2: N6-(1,2-Dicarboxyethyl)-AMP => AMP. N6-(1,2-Dicarboxyethyl)-AMP <=> Fumarate + AMP (R01083, EC 4.3.2.2). Catalysed by adenylosuccinate lyase: purB (Psyc_1245).
Step 3: AMP => ADP. ATP + AMP <=> 2 ADP (R00127, EC 2.7.4.3). Catalysed by adenylate kinase: adk (Psyc_1557).
Step 4: ADP => ATP. ATP + NDP <=> ADP + Nucleoside triphosphate (R00331, EC 2.7.4.6). Catalysed by nucleoside-diphosphate kinase: ndk.

## Lipoic acid biosynthesis, plants and bacteria, octanoyl-ACP => dihydrolipoyl-E2/H (module M00881, complete in this genome)
Step 1: Octanoyl-[acp] => [Lipoyl-carrier protein E2]-N6-octanoyl-L-lysine. Octanoyl-[acp] + Lipoyl-carrier protein E2 <=> [Lipoyl-carrier protein E2]-N6-octanoyl-L-lysine + Acyl-carrier protein (R12427, EC 2.3.1.181). Catalysed by lipoyl(octanoyl) transferase: lipB (Psyc_1295).
Step 2: [Lipoyl-carrier protein E2]-N6-octanoyl-L-lysine => Enzyme N6-(dihydrolipoyl)lysine. [Lipoyl-carrier protein E2]-N6-octanoyl-L-lysine + [Fe-S] cluster scaffold protein carrying a [4Fe-4S]2+ cluster + 2 S-Adenosyl-L-methionine + 2 Reduced [2Fe-2S] ferredoxin + 8 H+ <=> Enzyme N6-(dihydrolipoyl)lysine + [Fe-S] cluster scaffold protein + 2 Hydrogen sulfide + 4 Fe2+ + 2 L-Methionine + 2 5'-Deoxyadenosine + 2 Oxidized [2Fe-2S] ferredoxin (R12423, EC 2.8.1.8). Catalysed by lipoyl synthase: lipA (Psyc_0749).
Step 3: From the substrate of step 1: Octanoyl-[acp] => [Glycine cleavage system H]-N6-octanoyl-L-lysine. Octanoyl-[acp] + Glycine cleavage system H <=> [Glycine cleavage system H]-N6-octanoyl-L-lysine + Acyl-carrier protein (R12428, EC 2.3.1.181). Catalysed by lipoyl(octanoyl) transferase: lipB.
Step 4: [Glycine cleavage system H]-N6-octanoyl-L-lysine => Dihydrolipoylprotein. [Glycine cleavage system H]-N6-octanoyl-L-lysine + [Fe-S] cluster scaffold protein carrying a [4Fe-4S]2+ cluster + 2 S-Adenosyl-L-methionine + 2 Reduced [2Fe-2S] ferredoxin + 8 H+ <=> Dihydrolipoylprotein + [Fe-S] cluster scaffold protein + 2 Hydrogen sulfide + 4 Fe2+ + 2 L-Methionine + 2 5'-Deoxyadenosine + 2 Oxidized [2Fe-2S] ferredoxin (R12424, EC 2.8.1.8). Catalysed by lipoyl synthase: lipA.

## Glutathione biosynthesis, glutamate => glutathione (module M00118, complete in this genome)
Step 1: L-Glutamate => gamma-L-Glutamyl-L-cysteine. ATP + L-Glutamate + L-Cysteine <=> ADP + Orthophosphate + gamma-L-Glutamyl-L-cysteine (R00894, EC 6.3.2.2). Catalysed by glutamate---cysteine ligase: gshA (Psyc_0035).
Step 2: gamma-L-Glutamyl-L-cysteine => Glutathione. ATP + gamma-L-Glutamyl-L-cysteine + Glycine <=> ADP + Orthophosphate + Glutathione (R00497, EC 6.3.2.3). Catalysed by glutathione synthase: gshB (Psyc_1752).

## Pimeloyl-ACP biosynthesis, BioC-BioH pathway, malonyl-ACP => pimeloyl-ACP (module M00572, partly present)
Step 1: Malonyl-[acyl-carrier protein] => Malonyl-[acp] methyl ester. S-Adenosyl-L-methionine + Malonyl-[acyl-carrier protein] <=> S-Adenosyl-L-homocysteine + Malonyl-[acp] methyl ester (R09543, EC 2.1.1.197). Catalysed by malonyl-CoA O-methyltransferase: bioC (Psyc_2131).
Step 2: Malonyl-[acp] methyl ester => 3-Ketoglutaryl-[acp] methyl ester. Malonyl-[acp] methyl ester + Malonyl-[acyl-carrier protein] <=> 3-Ketoglutaryl-[acp] methyl ester + CO2 + Acyl-carrier protein (R10115, EC 2.3.1.179, 2.3.1.41). Catalysed by 3-oxoacyl-[acyl-carrier-protein] synthase I: fabB (Psyc_1899); 3-oxoacyl-[acyl-carrier-protein] synthase II: fabF (Psyc_1972).
Step 3: 3-Ketoglutaryl-[acp] methyl ester => 3-Hydroxyglutaryl-[acp] methyl ester. 3-Ketoglutaryl-[acp] methyl ester + NADPH + H+ <=> 3-Hydroxyglutaryl-[acp] methyl ester + NADP+ (R10116, EC 1.1.1.100). Catalysed by 3-oxoacyl-[acyl-carrier protein] reductase: fabG (Psyc_0521), Psyc_1309, Psyc_1871.
Step 4: 3-Hydroxyglutaryl-[acp] methyl ester => Enoylglutaryl-[acp] methyl ester. 3-Hydroxyglutaryl-[acp] methyl ester <=> Enoylglutaryl-[acp] methyl ester + H2O (R10117, EC 4.2.1.59). Catalysed by 3-hydroxyacyl-[acyl-carrier-protein] dehydratase: fabZ (Psyc_1527).
Step 5: Enoylglutaryl-[acp] methyl ester => Glutaryl-[acp] methyl ester. Enoylglutaryl-[acp] methyl ester + NADPH + H+ <=> Glutaryl-[acp] methyl ester + NADP+ (R10118, EC 1.3.1.10). Catalysed by enoyl-[acyl-carrier protein] reductase I: fabI (Psyc_1045).
Step 6: Glutaryl-[acp] methyl ester => 3-Ketopimeloyl-[acp] methyl ester. Glutaryl-[acp] methyl ester + Malonyl-[acyl-carrier protein] <=> 3-Ketopimeloyl-[acp] methyl ester + CO2 + Acyl-carrier protein (R10119, EC 2.3.1.179, 2.3.1.41). Catalysed by 3-oxoacyl-[acyl-carrier-protein] synthase I: fabB; 3-oxoacyl-[acyl-carrier-protein] synthase II: fabF.
Step 7: 3-Ketopimeloyl-[acp] methyl ester => 3-Hydroxypimeloyl-[acp] methyl ester. 3-Ketopimeloyl-[acp] methyl ester + NADPH + H+ <=> 3-Hydroxypimeloyl-[acp] methyl ester + NADP+ (R10120, EC 1.1.1.100). Catalysed by 3-oxoacyl-[acyl-carrier protein] reductase: fabG, Psyc_1309, Psyc_1871.
Step 8: 3-Hydroxypimeloyl-[acp] methyl ester => Enoylpimeloyl-[acp] methyl ester. 3-Hydroxypimeloyl-[acp] methyl ester <=> Enoylpimeloyl-[acp] methyl ester + H2O (R10121, EC 4.2.1.59). Catalysed by 3-hydroxyacyl-[acyl-carrier-protein] dehydratase: fabZ.
Step 9: Enoylpimeloyl-[acp] methyl ester => Pimeloyl-[acyl-carrier protein] methyl ester. Enoylpimeloyl-[acp] methyl ester + NADPH + H+ <=> Pimeloyl-[acyl-carrier protein] methyl ester + NADP+ (R10122, EC 1.3.1.10). Catalysed by enoyl-[acyl-carrier protein] reductase I: fabI.
Step 10: Pimeloyl-[acyl-carrier protein] methyl ester => Pimeloyl-[acyl-carrier protein]. Reaction R09725. No gene is listed for this step.

## Riboflavin biosynthesis, plants and bacteria, GTP => riboflavin/FMN/FAD (module M00125, partly present)
Step 1: GTP => 2,5-Diamino-6-(5-phospho-D-ribosylamino)pyrimidin-4(3H)-one. GTP + 4 H2O <=> Formate + 2,5-Diamino-6-(5-phospho-D-ribosylamino)pyrimidin-4(3H)-one + 2 Orthophosphate (R00425, EC 3.5.4.25). Catalysed by GTP cyclohydrolase II: ribA (Psyc_0220); 3,4-dihydroxy 2-butanone 4-phosphate synthase / GTP cyclohydrolase II: ribB (Psyc_0093).
Step 2: 2,5-Diamino-6-(5-phospho-D-ribosylamino)pyrimidin-4(3H)-one => 5-Amino-6-(5'-phosphoribosylamino)uracil. 2,5-Diamino-6-(5-phospho-D-ribosylamino)pyrimidin-4(3H)-one + H2O <=> 5-Amino-6-(5'-phosphoribosylamino)uracil + Ammonia (R03459, EC 3.5.4.26). Catalysed by diaminohydroxyphosphoribosylaminopyrimidine deaminase / 5-amino-6-(5-phosphoribosylamino)uracil reductase: ribD (Psyc_2141).
Step 3: 5-Amino-6-(5'-phosphoribosylamino)uracil => 5-Amino-6-(5'-phospho-D-ribitylamino)uracil. 5-Amino-6-(5'-phospho-D-ribitylamino)uracil + NADP+ <=> 5-Amino-6-(5'-phosphoribosylamino)uracil + NADPH + H+ (R03458, EC 1.1.1.193). Catalysed by diaminohydroxyphosphoribosylaminopyrimidine deaminase / 5-amino-6-(5-phosphoribosylamino)uracil reductase: ribD.
Step 4: 5-Amino-6-(5'-phospho-D-ribitylamino)uracil => 5-Amino-6-(1-D-ribitylamino)uracil. Reaction R07280. No gene is listed for this step.
Step 5: New starting compound: D-Ribulose 5-phosphate => L-3,4-Dihydroxybutan-2-one 4-phosphate. D-Ribulose 5-phosphate <=> L-3,4-Dihydroxybutan-2-one 4-phosphate + Formate (R07281, EC 4.1.99.12). Catalysed by 3,4-dihydroxy 2-butanone 4-phosphate synthase / GTP cyclohydrolase II: ribB.
Step 6: 5-Amino-6-(1-D-ribitylamino)uracil + L-3,4-Dihydroxybutan-2-one 4-phosphate => 6,7-Dimethyl-8-(D-ribityl)lumazine. 5-Amino-6-(1-D-ribitylamino)uracil + L-3,4-Dihydroxybutan-2-one 4-phosphate <=> 6,7-Dimethyl-8-(D-ribityl)lumazine + 2 H2O + Orthophosphate (R04457, EC 2.5.1.78). Catalysed by 6,7-dimethyl-8-ribityllumazine synthase: ribH (Psyc_2069).
Step 7: 6,7-Dimethyl-8-(D-ribityl)lumazine => Riboflavin. 2 6,7-Dimethyl-8-(D-ribityl)lumazine <=> Riboflavin + 5-Amino-6-(1-D-ribitylamino)uracil (R00066, EC 2.5.1.9). Catalysed by riboflavin synthase: ribE (Psyc_2140).
Step 8: Riboflavin => FMN. ATP + Riboflavin <=> ADP + FMN (R00549, EC 2.7.1.26). Catalysed by riboflavin kinase / FMN adenylyltransferase: ribF (Psyc_1761).
Step 9: FMN => FAD. ATP + FMN <=> Diphosphate + FAD (R00161, EC 2.7.7.2). Catalysed by riboflavin kinase / FMN adenylyltransferase: ribF.

## Ubiquinone biosynthesis, prokaryotes, chorismate (+ polyprenyl-PP) => ubiquinol (module M00117, partly present)
Step 1: Chorismate <=> 4-Hydroxybenzoate. 4-Hydroxybenzoate + Pyruvate <=> Chorismate (R01302, EC 4.1.3.40). Catalysed by chorismate lyase: ubiC (Psyc_0289).
Step 2: 4-Hydroxybenzoate + all-trans-Polyprenyl diphosphate => 4-Hydroxy-3-polyprenylbenzoate. all-trans-Polyprenyl diphosphate + 4-Hydroxybenzoate <=> 4-Hydroxy-3-polyprenylbenzoate + Diphosphate (R05000, EC 2.5.1.39). Catalysed by 4-hydroxybenzoate polyprenyltransferase: ubiA (Psyc_1702).
Step 3: 4-Hydroxy-3-polyprenylbenzoate => 2-Polyprenylphenol. Reaction R04985. No gene is listed for this step.
Step 4: 2-Polyprenylphenol => 2-Polyprenyl-6-hydroxyphenol. 2-Polyprenylphenol + NADPH + H+ + Oxygen <=> 2-Polyprenyl-6-hydroxyphenol + NADP+ + H2O (R08768, EC 1.14.13.240). Catalysed by 2-polyprenylphenol 6-hydroxylase: Psyc_0629.
Step 5: 2-Polyprenyl-6-hydroxyphenol => 2-Polyprenyl-6-methoxyphenol. 2-Polyprenyl-6-hydroxyphenol + S-Adenosyl-L-methionine <=> 2-Polyprenyl-6-methoxyphenol + S-Adenosyl-L-homocysteine (R08769, EC 2.1.1.222). Catalysed by 2-polyprenyl-6-hydroxyphenyl methylase / 3-demethylubiquinone-9 3-methyltransferase: ubiG (Psyc_0121).
Step 6: 2-Polyprenyl-6-methoxyphenol => 2-Methoxy-6-all-trans-polyprenyl-1,4-benzoquinol. 2-Polyprenyl-6-methoxyphenol + Oxygen <=> 2-Methoxy-6-all-trans-polyprenyl-1,4-benzoquinol + H2O (R12658, EC 1.14.13.-). Catalysed by 2-octaprenyl-6-methoxyphenol hydroxylase: ubiH (Psyc_0628).
Step 7: 2-Methoxy-6-all-trans-polyprenyl-1,4-benzoquinol => 5-Methoxy-2-methyl-3-(all-trans-polyprenyl)benzene-1,4-diol. S-Adenosyl-L-methionine + 2-Methoxy-6-all-trans-polyprenyl-1,4-benzoquinol <=> S-Adenosyl-L-homocysteine + 5-Methoxy-2-methyl-3-(all-trans-polyprenyl)benzene-1,4-diol (R09737, EC 2.1.1.201). Catalysed by demethylmenaquinone methyltransferase / 2-methoxy-6-polyprenyl-1,4-benzoquinol methylase: ubiE (Psyc_0713).
Step 8: 5-Methoxy-2-methyl-3-(all-trans-polyprenyl)benzene-1,4-diol => 3-Demethylubiquinol. 5-Methoxy-2-methyl-3-(all-trans-polyprenyl)benzene-1,4-diol + Reduced acceptor + Oxygen <=> 3-Demethylubiquinol + Acceptor + H2O (R12067, EC 1.14.99.60). Catalysed by 3-demethoxyubiquinol 3-hydroxylase: Psyc_1512.
Step 9: 3-Demethylubiquinol => Ubiquinol. S-Adenosyl-L-methionine + 3-Demethylubiquinol <=> S-Adenosyl-L-homocysteine + Ubiquinol (R12657, EC 2.1.1.64). Catalysed by 2-polyprenyl-6-hydroxyphenyl methylase / 3-demethylubiquinone-9 3-methyltransferase: ubiG.

## Tetrahydrofolate biosynthesis, mediated by ribA and trpF, GTP => THF (module M00840, partly present)
Step 1: GTP => 2,5-Diamino-6-(5-phospho-D-ribosylamino)pyrimidin-4(3H)-one. Reaction R00425 (ribA, ribB), as in step 1 of module M00125.
Step 2: 2,5-Diamino-6-(5-phospho-D-ribosylamino)pyrimidin-4(3H)-one => Dihydroneopterin phosphate. Reaction R11072. No gene is listed for this step.
Step 3: Dihydroneopterin phosphate => 7,8-Dihydroneopterin. Reaction R04621. No gene is listed for this step.
Step 4: 7,8-Dihydroneopterin => 6-(Hydroxymethyl)-7,8-dihydropterin. 7,8-Dihydroneopterin <=> Glycolaldehyde + 6-(Hydroxymethyl)-7,8-dihydropterin (R03504, EC 4.1.2.25). Catalysed by 7,8-dihydroneopterin aldolase/epimerase/oxygenase: folB (Psyc_1182).
Step 5: 6-(Hydroxymethyl)-7,8-dihydropterin => 6-Hydroxymethyl-7,8-dihydropterin diphosphate. ATP + 6-(Hydroxymethyl)-7,8-dihydropterin <=> AMP + 6-Hydroxymethyl-7,8-dihydropterin diphosphate (R03503, EC 2.7.6.3). Catalysed by 2-amino-4-hydroxy-6-hydroxymethyldihydropteridine diphosphokinase: folK (Psyc_0115), Psyc_1181.
Step 6: From the product of step 4: 6-(Hydroxymethyl)-7,8-dihydropterin => Dihydropteroate. 6-(Hydroxymethyl)-7,8-dihydropterin + 4-Aminobenzoate <=> Dihydropteroate + H2O (R03066, EC 2.5.1.15). Catalysed by dihydropteroate synthase: folP (Psyc_1737).
Step 7: From the product of step 5: 6-Hydroxymethyl-7,8-dihydropterin diphosphate => Dihydropteroate. 6-Hydroxymethyl-7,8-dihydropterin diphosphate + 4-Aminobenzoate <=> Diphosphate + Dihydropteroate (R03067, EC 2.5.1.15). Catalysed by dihydropteroate synthase: folP.
Step 8: Dihydropteroate => Dihydrofolate. ATP + Dihydropteroate + L-Glutamate <=> ADP + Orthophosphate + Dihydrofolate (R02237, EC 6.3.2.12, 6.3.2.17). Catalysed by dihydrofolate synthase / folylpolyglutamate synthase: folC (Psyc_0435).
Step 9: Dihydrofolate <=> Tetrahydrofolate. Tetrahydrofolate + NAD+ <=> Dihydrofolate + NADH + H+ (R00936, EC 1.5.1.3). Catalysed by dihydrofolate reductase: folA (Psyc_2012). Alternatively: Tetrahydrofolate + NADP+ <=> Dihydrofolate + NADPH + H+ (R00939, EC 1.5.1.3). Catalysed by dihydrofolate reductase: folA.

## De novo pyrimidine biosynthesis, glutamine (+ PRPP) => UMP (module M00051, partly present)
Step 1: L-Glutamine => Carbamoyl phosphate. 2 ATP + L-Glutamine + HCO3- + H2O <=> 2 ADP + Orthophosphate + L-Glutamate + Carbamoyl phosphate (R00575, EC 6.3.5.5). Catalysed by carbamoyl-phosphate synthase large subunit: carB (Psyc_0814); carbamoyl-phosphate synthase small subunit: carA (Psyc_0815).
Step 2: Carbamoyl phosphate => N-Carbamoyl-L-aspartate. Carbamoyl phosphate + L-Aspartate <=> Orthophosphate + N-Carbamoyl-L-aspartate (R01397, EC 2.1.3.2). Catalysed by aspartate carbamoyltransferase catalytic subunit: pyrB (Psyc_0542).
Step 3: N-Carbamoyl-L-aspartate => (S)-Dihydroorotate. (S)-Dihydroorotate + H2O <=> N-Carbamoyl-L-aspartate (R01993, EC 3.5.2.3). Catalysed by dihydroorotase: pyrC (Psyc_0543), pyrC (Psyc_1632).
Step 4: (S)-Dihydroorotate => Orotate. (S)-Dihydroorotate + Quinone <=> Orotate + Hydroquinone (R01868, EC 1.3.5.2). Catalysed by dihydroorotate dehydrogenase: pyrD (Psyc_1284).
Step 5: Orotate + 5-Phospho-alpha-D-ribose 1-diphosphate => Orotidine 5'-phosphate. Orotidine 5'-phosphate + Diphosphate <=> Orotate + 5-Phospho-alpha-D-ribose 1-diphosphate (R01870, EC 2.4.2.10). Catalysed by orotate phosphoribosyltransferase: pyrE (Psyc_1753).
Step 6: Orotidine 5'-phosphate => UMP. Orotidine 5'-phosphate <=> UMP + CO2 (R00965, EC 4.1.1.23). Catalysed by orotidine-5'-phosphate decarboxylase: pyrF (Psyc_1491).

## Pyridoxal phosphate biosynthesis, erythrose-4P => pyridoxal-P (module M00124, partly present)
Step 1: D-Erythrose 4-phosphate <=> 4-Phospho-D-erythronate. Reaction R01825. No gene is listed for this step.
Step 2: 4-Phospho-D-erythronate <=> 2-Oxo-3-hydroxy-4-phosphobutanoate. 4-Phospho-D-erythronate + NAD+ <=> 2-Oxo-3-hydroxy-4-phosphobutanoate + NADH + H+ (R04210, EC 1.1.1.290). Catalysed by erythronate-4-phosphate dehydrogenase: Psyc_0272.
Step 3: 2-Oxo-3-hydroxy-4-phosphobutanoate <=> O-Phospho-4-hydroxy-L-threonine. O-Phospho-4-hydroxy-L-threonine + 2-Oxoglutarate <=> 2-Oxo-3-hydroxy-4-phosphobutanoate + L-Glutamate (R05085, EC 2.6.1.52). Catalysed by phosphoserine aminotransferase: serC (Psyc_1036).
Step 4: O-Phospho-4-hydroxy-L-threonine => 2-Amino-3-oxo-4-phosphonooxybutyrate. O-Phospho-4-hydroxy-L-threonine + NAD+ <=> 2-Amino-3-oxo-4-phosphonooxybutyrate + NADH + H+ (R05681, EC 1.1.1.262). Catalysed by 4-hydroxythreonine-4-phosphate dehydrogenase: pdxA (Psyc_0960).
Step 5: 2-Amino-3-oxo-4-phosphonooxybutyrate => 3-Amino-2-oxopropyl phosphate. 2-Amino-3-oxo-4-phosphonooxybutyrate <=> 3-Amino-2-oxopropyl phosphate + CO2 (R07406, EC 1.1.1.262). Catalysed by 4-hydroxythreonine-4-phosphate dehydrogenase: pdxA.
Step 6: 3-Amino-2-oxopropyl phosphate => Pyridoxine phosphate. 3-Amino-2-oxopropyl phosphate + 1-Deoxy-D-xylulose 5-phosphate <=> Pyridoxine phosphate + Orthophosphate + 2 H2O (R05838, EC 2.6.99.2). Catalysed by pyridoxine 5-phosphate synthase: pdxJ (Psyc_0336).
Step 7: Pyridoxine phosphate => Pyridoxal phosphate. Pyridoxine phosphate + Oxygen <=> Hydrogen peroxide + Pyridoxal phosphate (R00278, EC 1.4.3.5). Catalysed by pyridoxamine 5'-phosphate oxidase: pdxH (Psyc_1358).

## Thiamine biosynthesis, prokaryotes, AIR (+ DXP/tyrosine) => TMP/TPP (module M00127, partly present)
Step 1: Sulfur-carrier protein => Adenylyl-[sulfur-carrier protein]. Reaction R07459. No gene is listed for this step.
Step 2: Adenylyl-[sulfur-carrier protein] => Thiocarboxy-[sulfur-carrier protein]. Reaction R07461. No gene is listed for this step.
Step 3: New starting compound: L-Tyrosine => Iminoglycine. Reaction R10246. No gene is listed for this step.
Step 4: 1-Deoxy-D-xylulose 5-phosphate + Iminoglycine + Thiocarboxy-[sulfur-carrier protein] => 2-[(2R,5Z)-2-Carboxy-4-methylthiazol-5(2H)-ylidene]ethyl phosphate. 1-Deoxy-D-xylulose 5-phosphate + Iminoglycine + Thiocarboxy-[sulfur-carrier protein] <=> 2-[(2R,5Z)-2-Carboxy-4-methylthiazol-5(2H)-ylidene]ethyl phosphate + Sulfur-carrier protein + 2 H2O (R10247, EC 2.8.1.10). Catalysed by thiazole synthase: thiG (Psyc_0224).
Step 5: 2-[(2R,5Z)-2-Carboxy-4-methylthiazol-5(2H)-ylidene]ethyl phosphate => 2-(2-Carboxy-4-methylthiazol-5-yl)ethyl phosphate. Reaction R09977. No gene is listed for this step.
Step 6: New starting compound: Aminoimidazole ribotide => 4-Amino-2-methyl-5-(phosphooxymethyl)pyrimidine. Aminoimidazole ribotide + S-Adenosyl-L-methionine <=> 4-Amino-2-methyl-5-(phosphooxymethyl)pyrimidine + 5'-Deoxyadenosine + L-Methionine + Formate + CO (R03472, EC 4.1.99.17). Catalysed by phosphomethylpyrimidine synthase: thiC (Psyc_0086).
Step 7: 4-Amino-2-methyl-5-(phosphooxymethyl)pyrimidine => 4-Amino-5-hydroxymethyl-2-methylpyrimidine diphosphate. ATP + 4-Amino-2-methyl-5-(phosphooxymethyl)pyrimidine <=> ADP + 4-Amino-5-hydroxymethyl-2-methylpyrimidine diphosphate (R04509, EC 2.7.4.7). Catalysed by hydroxymethylpyrimidine/phosphomethylpyrimidine kinase: thiD (Psyc_0167).
Step 8: 4-Amino-5-hydroxymethyl-2-methylpyrimidine diphosphate + 2-(2-Carboxy-4-methylthiazol-5-yl)ethyl phosphate => Thiamin monophosphate. 4-Amino-5-hydroxymethyl-2-methylpyrimidine diphosphate + 2-(2-Carboxy-4-methylthiazol-5-yl)ethyl phosphate <=> Thiamin monophosphate + Diphosphate + CO2 (R10712, EC 2.5.1.3). Catalysed by thiamine-phosphate pyrophosphorylase: thiE (Psyc_0705).
Step 9: Thiamin monophosphate => Thiamin diphosphate. ATP + Thiamin monophosphate <=> ADP + Thiamin diphosphate (R00617, EC 2.7.4.16). Catalysed by thiamine-monophosphate kinase: thiL (Psyc_2071).

## Pantothenate biosynthesis, valine/L-aspartate => pantothenate (module M00119, partly present)
Step 1: L-Valine <=> 3-Methyl-2-oxobutanoic acid. L-Valine + 2-Oxoglutarate <=> 3-Methyl-2-oxobutanoic acid + L-Glutamate (R01214, EC 2.6.1.42). Catalysed by branched-chain amino acid aminotransferase: ilvE (Psyc_1216).
Step 2: 3-Methyl-2-oxobutanoic acid => 2-Dehydropantoate. 5,10-Methylenetetrahydrofolate + 3-Methyl-2-oxobutanoic acid + H2O <=> Tetrahydrofolate + 2-Dehydropantoate (R01226, EC 2.1.2.11). Catalysed by 3-methyl-2-oxobutanoate hydroxymethyltransferase: panB (Psyc_0116).
Step 3: 2-Dehydropantoate => (R)-Pantoate. Reaction R02472. No gene is listed for this step.
Step 4: New starting compound: L-Aspartate => beta-Alanine. L-Aspartate <=> beta-Alanine + CO2 (R00489, EC 4.1.1.11). Catalysed by aspartate 1-decarboxylase: panD (Psyc_0169).
Step 5: (R)-Pantoate + beta-Alanine => Pantothenate. ATP + (R)-Pantoate + beta-Alanine <=> AMP + Diphosphate + Pantothenate (R02473, EC 6.3.2.1). Catalysed by pantoate--beta-alanine ligase: panC (Psyc_0117).

## C1-unit interconversion, prokaryotes (module M00140, partly present)
Step 1: Tetrahydrofolate => 5,10-Methylenetetrahydrofolate. 5,10-Methylenetetrahydrofolate + Glycine + H2O <=> Tetrahydrofolate + L-Serine (R00945, EC 2.1.2.1). Catalysed by glycine hydroxymethyltransferase: glyA (Psyc_0290).
Step 2: 5,10-Methylenetetrahydrofolate <=> 5,10-Methenyltetrahydrofolate. 5,10-Methylenetetrahydrofolate + NADP+ <=> 5,10-Methenyltetrahydrofolate + NADPH (R01220, EC 1.5.1.5). Catalysed by methylenetetrahydrofolate dehydrogenase (NADP+) / methenyltetrahydrofolate cyclohydrolase: folD (Psyc_0673).
Step 3: 5,10-Methenyltetrahydrofolate <=> 10-Formyltetrahydrofolate. 5,10-Methenyltetrahydrofolate + H2O <=> 10-Formyltetrahydrofolate + H+ (R01655, EC 3.5.4.9). Catalysed by methylenetetrahydrofolate dehydrogenase (NADP+) / methenyltetrahydrofolate cyclohydrolase: folD.
Step 4: 10-Formyltetrahydrofolate => Tetrahydrofolate. Reaction R00943. No gene is listed for this step.

## Further reactions
Demethylmenaquinol => Menaquinol. Demethylmenaquinol + S-Adenosyl-L-methionine <=> Menaquinol + S-Adenosyl-L-homocysteine (R09736, EC 2.1.1.163). Catalysed by demethylmenaquinone methyltransferase / 2-methoxy-6-polyprenyl-1,4-benzoquinol methylase: ubiE.
Cob(II)yrinate a,c diamide => Adenosyl cobyrinate a,c diamide. 2 ATP + 2 Cob(II)yrinate a,c diamide + [Reduced NADPH---hemoprotein reductase] <=> 2 Triphosphate + 2 Adenosyl cobyrinate a,c diamide + [Oxidized NADPH---hemoprotein reductase] (R12184, EC 2.5.1.17). Catalysed by cob(I)alamin adenosyltransferase: btuR (Psyc_1362).
Coproporphyrin III => Fe-coproporphyrin III. Fe-coproporphyrin III + 2 H+ <=> Coproporphyrin III + Fe2+ (R11329, EC 4.99.1.9). Catalysed by protoporphyrin/coproporphyrin ferrochelatase: hemH.
D-Glucose 1-phosphate => UDP-glucose. UTP + D-Glucose 1-phosphate <=> Diphosphate + UDP-glucose (R00289, EC 2.7.7.9). Catalysed by UTP--glucose-1-phosphate uridylyltransferase: galU (Psyc_0108).
UDP-glucose => UDP-glucuronate. UDP-glucose + H2O + 2 NAD+ <=> UDP-glucuronate + 2 NADH + 2 H+ (R00286, EC 1.1.1.22). Catalysed by UDPglucose 6-dehydrogenase: Psyc_0110.
3-Aminopropanal => beta-Alanine. 3-Aminopropanal + NAD+ + H2O <=> beta-Alanine + NADH + H+ (R00904, EC 1.2.1.3). Catalysed by aldehyde dehydrogenase (NAD+): Psyc_1350.
8-Amino-7-(carboxyamino)nonanoate => Dethiobiotin. 8-Amino-7-(carboxyamino)nonanoate + ATP <=> Dethiobiotin + ADP + Orthophosphate (R12934, EC 6.3.3.3). Catalysed by dethiobiotin synthetase: bioD.
Chorismate => 4-Amino-4-deoxychorismate. Chorismate + L-Glutamine <=> 4-Amino-4-deoxychorismate + L-Glutamate (R01716, EC 2.6.1.85). Catalysed by para-aminobenzoate synthetase component I: pabB (Psyc_1900).
4-Amino-4-deoxychorismate => 4-Aminobenzoate. 4-Amino-4-deoxychorismate <=> 4-Aminobenzoate + Pyruvate (R05553, EC 4.1.3.38). Catalysed by 4-amino-4-deoxychorismate lyase: Psyc_0141.
Phylloquinone => Phylloquinol. Phylloquinone + NADH + H+ <=> Phylloquinol + NAD+ (R03816, EC 1.6.5.2). Catalysed by NAD(P)H dehydrogenase (quinone): trpR (Psyc_0549), Psyc_1254.
GTP => 7,8-Dihydroneopterin 3'-triphosphate. GTP + H2O <=> 7,8-Dihydroneopterin 3'-triphosphate + Formate (R00424, EC 3.5.4.16). Catalysed by GTP cyclohydrolase IA: folE2 (Psyc_1044).
7,8-Dihydroneopterin 3'-triphosphate => 6-Pyruvoyltetrahydropterin. 7,8-Dihydroneopterin 3'-triphosphate <=> 6-Pyruvoyltetrahydropterin + Triphosphate (R04286, EC 4.2.3.12). Catalysed by 6-pyruvoyltetrahydropterin/6-carboxytetrahydropterin synthase: Psyc_0917.
4-Methyl-5-(2-phosphooxyethyl)thiazole + 4-Amino-5-hydroxymethyl-2-methylpyrimidine diphosphate => Thiamin monophosphate. 4-Amino-5-hydroxymethyl-2-methylpyrimidine diphosphate + 4-Methyl-5-(2-phosphooxyethyl)thiazole <=> Diphosphate + Thiamin monophosphate (R03223, EC 2.5.1.3). Catalysed by thiamine-phosphate pyrophosphorylase: thiE.
Menaquinone => Menaquinol. Menaquinone + H+ + NADH <=> Menaquinol + NAD+ (R02964, EC 1.6.5.2). Catalysed by NAD(P)H dehydrogenase (quinone): trpR, Psyc_1254.
NAD+ => NADP+. ATP + NAD+ <=> ADP + NADP+ (R00104, EC 2.7.1.23). Catalysed by NAD+ kinase: Psyc_1465.
Dihydrofolate <=> Folate. Dihydrofolate + NAD+ <=> Folate + NADH + H+ (R02235, EC 1.5.1.3). Catalysed by dihydrofolate reductase: folA.
Folate => Tetrahydrofolate. Tetrahydrofolate + 2 NAD+ <=> Folate + 2 NADH + 2 H+ (R00937, EC 1.5.1.3). Catalysed by dihydrofolate reductase: folA.
Tetrahydrofolate <=> THF-L-glutamate. ATP + Tetrahydrofolate + L-Glutamate <=> ADP + Orthophosphate + THF-L-glutamate (R00942, EC 6.3.2.17). Catalysed by dihydrofolate synthase / folylpolyglutamate synthase: folC.
Folate => Tetrahydrofolate. Tetrahydrofolate + 2 NADP+ <=> Folate + 2 NADPH + 2 H+ (R00940, EC 1.5.1.3). Catalysed by dihydrofolate reductase: folA.
Dihydrofolate <=> Folate. Dihydrofolate + NADP+ <=> Folate + NADPH + H+ (R02236, EC 1.5.1.3). Catalysed by dihydrofolate reductase: folA.
4-Amino-5-hydroxymethyl-2-methylpyrimidine => 4-Amino-2-methyl-5-(phosphooxymethyl)pyrimidine. ATP + 4-Amino-5-hydroxymethyl-2-methylpyrimidine <=> ADP + 4-Amino-2-methyl-5-(phosphooxymethyl)pyrimidine (R03471, EC 2.7.1.49). Catalysed by hydroxymethylpyrimidine/phosphomethylpyrimidine kinase: thiD.
Enzyme N6-(dihydrolipoyl)lysine <=> Enzyme N6-(lipoyl)lysine. Enzyme N6-(dihydrolipoyl)lysine + NAD+ <=> Enzyme N6-(lipoyl)lysine + NADH + H+ (R07618, EC 1.8.1.4). Catalysed by dihydrolipoyl dehydrogenase: lpdG (Psyc_0104), Psyc_0768.
L-Methionine => S-Adenosyl-L-methionine. Orthophosphate + Diphosphate + S-Adenosyl-L-methionine <=> ATP + L-Methionine + H2O (R00177, EC 2.5.1.6). Catalysed by S-adenosylmethionine synthetase: metK (Psyc_0828).
Nicotinate => Nicotinate D-ribonucleotide. Nicotinate D-ribonucleotide + Diphosphate + ADP + Orthophosphate <=> Nicotinate + 5-Phospho-alpha-D-ribose 1-diphosphate + ATP + H2O + H+ (R01724, EC 6.3.4.21). Catalysed by nicotinate phosphoribosyltransferase: pncB (Psyc_1293).
Cob(I)alamin => Cobamide coenzyme. ATP + Cob(I)alamin <=> Triphosphate + Cobamide coenzyme (R01492, EC 2.5.1.17). Catalysed by cob(I)alamin adenosyltransferase: btuR.
Biopterin => Tetrahydrobiopterin. Tetrahydrobiopterin + 2 NADP+ <=> Biopterin + 2 NADPH + 2 H+ (R01812, EC 1.5.1.33). Catalysed by pteridine reductase: Psyc_1369.
L-Cysteine => [Enzyme]-S-sulfanylcysteine. [Enzyme]-cysteine + L-Cysteine <=> [Enzyme]-S-sulfanylcysteine + L-Alanine (R07460, EC 2.8.1.7). Catalysed by cysteine desulfurase: Psyc_1477.
Biopterin => 7,8-Dihydrobiopterin. 7,8-Dihydrobiopterin + NADP+ <=> Biopterin + NADPH + H+ (R12644, EC 1.5.1.33). Catalysed by pteridine reductase: Psyc_1369.
7,8-Dihydrobiopterin => Tetrahydrobiopterin. Tetrahydrobiopterin + NADP+ <=> 7,8-Dihydrobiopterin + NADPH + H+ (R11765, EC 1.5.1.3, 1.5.1.33). Catalysed by dihydrofolate reductase: folA; pteridine reductase: Psyc_1369.
THF-polyglutamate <=> THF-polyglutamate. ATP + THF-polyglutamate(n) + L-Glutamate <=> ADP + Orthophosphate + THF-polyglutamate(n+1) (R04241, EC 6.3.2.17). Catalysed by dihydrofolate synthase / folylpolyglutamate synthase: folC.

## Modules complete in this genome
Adenine ribonucleotide biosynthesis, IMP => ADP,ATP (M00049)
Pyrimidine ribonucleotide biosynthesis, UMP => UDP/UTP,CDP/CTP (M00052)
NAD biosynthesis, aspartate => quinolinate => NAD (M00115)
Glutathione biosynthesis, glutamate => glutathione (M00118)
Coenzyme A biosynthesis, pantothenate => CoA (M00120)
Heme biosynthesis, plants and bacteria, glutamate => heme (M00121)
Biotin biosynthesis, pimeloyl-ACP/CoA => biotin (M00123)
Siroheme biosynthesis, glutamyl-tRNA => siroheme (M00846)
Lipoic acid biosynthesis, plants and bacteria, octanoyl-ACP => dihydrolipoyl-E2/H (M00881)
Molybdenum cofactor biosynthesis, GTP => molybdenum cofactor (M00880)
